Terpenoid biosynthesis in Arabidopsis thaliana
Subsystem of model (SysBioInra/RBApy), a genome-scale metabolic model of Arabidopsis thaliana. It holds 9 reactions and 17 genes.

1. isopentenyl-diphosphate delta-isomerase II / isopentenyl diphosphate:dimethylallyl diphosphate isomerase II (IPP2) (R01123_c), EC 5.3.3.2
   Isopentenyl diphosphate ⇌ Dimethylallyl diphosphate  (cytosol)
   Genes: IPP2 [AT3G02780] or IPP1 [AT5G16440]

2. geranylgeranyl pyrophosphate synthase, putative / GGPP synthetase, putative / farnesyltranstransferase, putative (R01658_c), EC 2.5.1.29
   Dimethylallyl diphosphate + Isopentenyl diphosphate → Pyrophosphate_c + Geranyl diphosphate  (cytosol)
   Genes: GGPS2 [AT2G23800] or GGPS1 [AT4G36810]

3. geranylgeranyl pyrophosphate synthase, putative / GGPP synthetase, putative / farnesyltranstransferase, putative (R02003_c), EC 2.5.1.29
   Geranyl diphosphate + Isopentenyl diphosphate → Pyrophosphate_c + trans,trans-Farnesyl diphosphate  (cytosol)
   Genes: GGPS2 [AT2G23800] or GGPS1 [AT4G36810]

4. dehydrodolichyl diphosphate synthase / DEDOL-PP synthase (DPS) (R05555_c), EC 2.5.1.-, 2.5.1.31
   trans,trans-Farnesyl diphosphate + Isopentenyl diphosphate ⇌ trans,trans,cis-Geranylgeranyl diphosphate + Pyrophosphate_c  (cytosol)
   Genes: SPS2 [AT1G17050] or ABC4 [AT1G60600] or SPS1 [AT1G78510] or CPT [AT2G23410] or COS1 [AT2G44050] or COX10 [AT2G44520] or cPT4 [AT5G58770]

5. dehydrodolichyl diphosphate synthase / DEDOL-PP synthase (DPS) (R06447_c), EC 2.5.1.31
   trans,trans,cis-Geranylgeranyl diphosphate + 7 Isopentenyl diphosphate → di-trans,poly-cis-Undecaprenyl diphosphate + 7 Pyrophosphate_c  (cytosol)
   Genes: CPT [AT2G23410] or cPT4 [AT5G58770]

6. geranylgeranyl pyrophosphate synthase, putative / GGPP synthetase, putative / farnesyltranstransferase, putative (R02061_c), EC 2.5.1.29
   trans,trans-Farnesyl diphosphate + Isopentenyl diphosphate → Pyrophosphate_c + Geranylgeranyl diphosphate  (cytosol)
   Genes: GGPS2 [AT2G23800] or GGPS1 [AT4G36810]

7. farnesyl-diphosphate farnesyltransferase 1 / squalene synthase 1 (SQS1) (R06223_c), EC 2.5.1.21
   2 trans,trans-Farnesyl diphosphate + NADPH + H+_c → Squalene + 2 Pyrophosphate_c + NADP+  (cytosol)
   Genes: SQS1 [AT4G34640] or SQS2 [AT4G34650]

8. squalene monooxygenase, putative / squalene epoxidase, putative (R02873_c), EC 1.14.99.7
   Squalene + Reduced acceptor + Oxygen_c → (S)-2,3-Epoxysqualene + Acceptor + H2O_c  (cytosol)
   Genes: XF1 [AT1G58440] or SQE3 [AT4G37760]

9. strictosidine synthase family protein (R03738_c), EC 4.3.3.2
   Tryptamine + Secologanin → 3-alpha(S)-Strictosidine + H2O_c  (cytosol)
   Genes: AT1G74010 or SS2 [AT1G74020]